ethylene biosynthesis III (microbes) in Pseudomonas putida KT2440
Subsystem of Generated from BioCyc Pathway/Genome Database (SystemsBioinformatics/pub-data), a genome-scale metabolic model of Pseudomonas putida KT2440. It holds 9 reactions and 1 gene.

reaction | equation | compartment | EC | gene rule | PMID
R15-RXN-MET/CPD-479//CPD-479/MET.25. | => 4-(methylsulfanyl)-2-oxobutanoate + L-methionine | CCO-CYTOSOL | 2.6.1.88 | PP_0858 | -
R15-RXN-MET/P-HYDROXY-PHENYLPYRUVATE//CPD-479/TYR.42. | 4-hydroxyphenylpyruvate + L-methionine => 4-(methylsulfanyl)-2-oxobutanoate + L-tyrosine | CCO-CYTOSOL | 2.6.1.88 | PP_0858 | -
R15-RXN-MET/GLYOX//CPD-479/GLY.23. | L-methionine + glyoxylate => glycine + 4-(methylsulfanyl)-2-oxobutanoate | CCO-CYTOSOL | 2.6.1.88 | PP_0858 | -
R15-RXN-MET/PYRUVATE//CPD-479/L-ALPHA-ALANINE.38. | L-methionine + pyruvate => 4-(methylsulfanyl)-2-oxobutanoate + L-alanine | CCO-CYTOSOL | 2.6.1.88 | PP_0858 | -
R15-RXN-MET/2-KETO-6-AMINO-CAPROATE//CPD-479/LYS.41. | 6-amino-2-oxohexanoate + L-methionine => L-lysine + 4-(methylsulfanyl)-2-oxobutanoate | CCO-CYTOSOL | 2.6.1.88 | PP_0858 | -
R15-RXN-MET/CPD-824//CPD-479/ARG.25. | 5-guanidino-2-oxopentanoate + L-methionine => 4-(methylsulfanyl)-2-oxobutanoate + L-arginine | CCO-CYTOSOL | 2.6.1.88 | PP_0858 | -
FERRIC-CHELATE-REDUCTASE-RXN: NADH:Fe2+ oxidoreductase | 2 an Fe(III)-siderophore + NADH => 2 an Fe(II)-siderophore + NAD+ + H+ | CCO-CYTOSOL | 1.16.1.7 | - | -
RXN-14960 | an Fe(II)-siderophore + H+ => a siderophore + Fe2+ | CCO-CYTOSOL | - | - | -
RXN-12541 | 2 Fe2+ + 2 oxygen => 2 superoxide + 2 Fe3+ | CCO-CYTOSOL | - | - | -